GLYCOSYLPHOSPHATIDYLINOSITOL-ANCHOR BIOSYNTHESIS in an organism or community that the file does not name
Subsystem of reduced_model_S3 (LewisLabUCSD/iCHO3K), a genome-scale metabolic model of an organism or community that the file does not name. It holds 6 reactions and 6 genes.

- dolichyl phosphate d-mannose + glucosaminyl-acylphosphatidylinositol -> H+ + dolichyl phosphate(2-) + mannosyl-glucosaminyl-acylphosphatidylinositiol (h2) in the endoplasmic reticulum. GlcN-acylPI mannosyltransferase, endoplasmic reticulum, encoded by Pigm and Pigx.
- dolichyl phosphate d-mannose + mannosyl-glucosaminyl-acylphosphatidylinositiol (h2) -> H+ + dolichyl phosphate(2-) + dimannosyl-glucosaminyl-acylphosphatidylinositol (h3) in the endoplasmic reticulum. H2 mannosyltransferase, endoplasmic reticulum, encoded by Pigv.
- dolichyl phosphate d-mannose + dimannosyl-glucosaminyl-acylphosphatidylinositol (h3) -> H+ + dolichyl phosphate(2-) + trimannosyl-glucosaminyl-acylphosphatidylinositol (h4) in the endoplasmic reticulum. H3 mannosyltransferase, endoplasmic reticulum, encoded by Pigb.
- dolichyl phosphate d-mannose + phosphoethanolaminyl-mannosyl-glucosylaminyl-acylphosphatidylinositol (h5) -> H+ + dolichyl phosphate(2-) + (mannosyl),(phosphoethanolaminyl)-mannosyl-glucosylaminyl-acylphosphatidylinositol (b) in the endoplasmic reticulum. H5 mannosyltransferase, endoplasmic reticulum, encoded by Pigv.
- dolichyl phosphate d-mannose + (mannosyl),(phosphoethanolaminyl)-mannosyl-glucosylaminyl-acylphosphatidylinositol (b) -> H+ + dolichyl phosphate(2-) + (dimannosyl),(phosphoethanolaminyl)-mannosyl-glucosylaminyl-acylphosphatidylinositol (h6) in the endoplasmic reticulum. B mannosyltransferase, endoplasmic reticulum, encoded by Pigb or Alg3.
- dolichyl phosphate d-mannose + (phosphoethanolaminyl-dimannosyl),(phosphoethanolaminyl)-mannosyl-glucosaminyl-acylphosphatidylinositol (h7) -> H+ + dolichyl phosphate(2-) + ({[(mannosyl),(phosphoethanolaminyl)]-dimannosyl},{phosphoethanolaminyl})-mannosyl-glucosaminyl-acylphosphatidylinositol (m4b) in the endoplasmic reticulum. H7 mannosyltransferase, endoplasmic reticulum, encoded by Pigz.